Aminobenzoate degradation in Escherichia coli DEC8E
Subsystem of AGORA2 Escherichia coli DEC8E, a genome-scale metabolic model of Escherichia coli DEC8E, version 2.01. It holds 6 reactions and 7 genes.

reaction | equation | compartment | EC | gene rule | PMID
4HBZCL: 4 hydroxybenzoate carboxy lyase phenol forming | 4-hydroxybenzoate + proton ⇌ Carbon dioxide + Phenol | cytosol | - | BE87_RS01110 | -
4NTPPH2: 4-Nitrophenyl phosphate phosphohydrolase | 4-nitrophenyl phosphate(2-) + Water → proton + hydrogenphosphate + 4-Hydroxynitrobenzene, p-Nitrophenol | cytosol | 3.1.3.1, 3.1.3.2, 3.1.3.41 | (BE87_RS21255 or WP_001342331.1) or WP_000985541.1 | -
AAT: ATP:anthranilate N-adenylyltransferase | anthranilate + ATP ⇌ N-Adenylylanthranilate + Diphosphate | cytosol | - | BE87_RS22410 | -
ABZOOR: 4-aminobenzoate,NADPH:oxygen oxidoreductase (1-hydroxylating, decarboxylating) | 4-Aminobenzoate + 2 proton + Nicotinamide adenine dinucleotide phosphate - reduced + O2 → 4-Aminophenol + Carbon dioxide + Water + Nicotinamide adenine dinucleotide phosphate | cytosol | - | BE87_RS00320 | -
ABZOR: 4-aminobenzoate,NADH:oxygen oxidoreductase (1-hydroxylating, decarboxylating) | 4-Aminobenzoate + 2 proton + Nicotinamide adenine dinucleotide - reduced + O2 → 4-Aminophenol + Carbon dioxide + Water + Nicotinamide adenine dinucleotide | cytosol | - | BE87_RS00320 | -
BZAMAH: Acylamide aminohydrolase | Benzamide + Water → benzoate + Ammonium | cytosol | 3.5.1.4 | BE87_RS22040 | -